Organism: Homo sapiens

Associated metabolites
PA(22:6(4Z,7Z,10Z,13Z,16Z,19Z)/20:4(8Z,11Z,14Z,17Z)); PA(22:6(4Z,7Z,10Z,13Z,16Z,19Z)/20:4(8Z,11Z,14Z,17Z)-2OH(5S,6R)); PA(22:6(4Z,7Z,10Z,13Z,16Z,19Z)/20:5(5Z,8Z,10E,14Z,17Z)-OH(12)); PA(22:6(4Z,7Z,10Z,13Z,16Z,19Z)/20:5(5Z,8Z,11Z,14Z,16E)-OH(18)); PA(22:6(4Z,7Z,10Z,13Z,16Z,19Z)/20:5(5Z,8Z,11Z,14Z,16E)-OH(18R)); PA(22:6(4Z,7Z,10Z,13Z,16Z,19Z)/20:5(5Z,8Z,11Z,14Z,17Z)); PA(22:6(4Z,7Z,10Z,13Z,16Z,19Z)/20:5(6E,8Z,11Z,14Z,17Z)-OH(5)); PA(22:6(4Z,7Z,10Z,13Z,16Z,19Z)/20:5(7Z,9Z,11E,13E,17Z)-3OH(5,6,15)); PA(22:6(4Z,7Z,10Z,13Z,16Z,19Z)/22:0); PA(22:6(4Z,7Z,10Z,13Z,16Z,19Z)/22:1(13Z)); PA(22:6(4Z,7Z,10Z,13Z,16Z,19Z)/22:2(13Z,16Z)); PA(22:6(4Z,7Z,10Z,13Z,16Z,19Z)/22:4(7Z,10Z,13Z,16Z)); PA(22:6(4Z,7Z,10Z,13Z,16Z,19Z)/22:5(4Z,7Z,10Z,13Z,16Z)); PA(22:6(4Z,7Z,10Z,13Z,16Z,19Z)/22:5(4Z,7Z,10Z,13Z,19Z)-O(16,17)); PA(22:6(4Z,7Z,10Z,13Z,16Z,19Z)/22:5(7Z,10Z,13Z,16Z,19Z)); PA(22:6(4Z,7Z,10Z,13Z,16Z,19Z)/22:6(4Z,7Z,10Z,12E,16Z,19Z)-OH(14)); PA(22:6(4Z,7Z,10Z,13Z,16Z,19Z)/22:6(4Z,7Z,10Z,13E,15E,19Z)-OH(17)); PA(22:6(4Z,7Z,10Z,13Z,16Z,19Z)/22:6(4Z,7Z,10Z,13Z,16Z,19Z)); PA(22:6(4Z,7Z,10Z,13Z,16Z,19Z)/22:6(4Z,7Z,11E,13Z,15E,19Z)-2OH(10S,17)); PA(22:6(4Z,7Z,10Z,13Z,16Z,19Z)/22:6(4Z,8Z,10Z,13Z,16Z,19Z)-OH(7)); PA(22:6(4Z,7Z,10Z,13Z,16Z,19Z)/22:6(5Z,7Z,10Z,13Z,16Z,19Z)-OH(4)); PA(22:6(4Z,7Z,10Z,13Z,16Z,19Z)/22:6(5Z,8E,10Z,13Z,15E,19Z)-2OH(7S, 17S)); PA(22:6(4Z,7Z,10Z,13Z,16Z,19Z)/24:0); PA(22:6(4Z,7Z,10Z,13Z,16Z,19Z)/24:1(15Z)); PA(22:6(4Z,7Z,10Z,13Z,16Z,19Z)/5-iso PGF2VI); PA(22:6(4Z,7Z,10Z,13Z,16Z,19Z)/6 keto-PGF1alpha); PA(22:6(4Z,7Z,10Z,13Z,16Z,19Z)/LTE4); PA(22:6(4Z,7Z,10Z,13Z,16Z,19Z)/PGD1); PA(22:6(4Z,7Z,10Z,13Z,16Z,19Z)/PGD2); PA(22:6(4Z,7Z,10Z,13Z,16Z,19Z)/PGE1); PA(22:6(4Z,7Z,10Z,13Z,16Z,19Z)/PGE2); PA(22:6(4Z,7Z,10Z,13Z,16Z,19Z)/PGF1alpha); PA(22:6(4Z,7Z,10Z,13Z,16Z,19Z)/PGF2alpha); PA(22:6(4Z,7Z,10Z,13Z,16Z,19Z)/PGJ2); PA(22:6(4Z,7Z,10Z,13Z,16Z,19Z)/TXB2); PA(22:6(4Z,7Z,11E,13Z,15E,19Z)-2OH(10S,17)/10:0); PA(22:6(4Z,7Z,11E,13Z,15E,19Z)-2OH(10S,17)/12:0); PA(22:6(4Z,7Z,11E,13Z,15E,19Z)-2OH(10S,17)/13:0); PA(22:6(4Z,7Z,11E,13Z,15E,19Z)-2OH(10S,17)/14:0); PA(22:6(4Z,7Z,11E,13Z,15E,19Z)-2OH(10S,17)/14:1(9Z)); PA(22:6(4Z,7Z,11E,13Z,15E,19Z)-2OH(10S,17)/15:0); PA(22:6(4Z,7Z,11E,13Z,15E,19Z)-2OH(10S,17)/16:0); PA(22:6(4Z,7Z,11E,13Z,15E,19Z)-2OH(10S,17)/16:1(9Z)); PA(22:6(4Z,7Z,11E,13Z,15E,19Z)-2OH(10S,17)/17:0); PA(22:6(4Z,7Z,11E,13Z,15E,19Z)-2OH(10S,17)/18:0); PA(22:6(4Z,7Z,11E,13Z,15E,19Z)-2OH(10S,17)/18:1(11Z)); PA(22:6(4Z,7Z,11E,13Z,15E,19Z)-2OH(10S,17)/18:1(9Z)); PA(22:6(4Z,7Z,11E,13Z,15E,19Z)-2OH(10S,17)/18:2(9Z,11Z)); PA(22:6(4Z,7Z,11E,13Z,15E,19Z)-2OH(10S,17)/18:2(9Z,12Z)); PA(22:6(4Z,7Z,11E,13Z,15E,19Z)-2OH(10S,17)/18:3(6Z,9Z,12Z)); PA(22:6(4Z,7Z,11E,13Z,15E,19Z)-2OH(10S,17)/18:3(9Z,12Z,15Z)); PA(22:6(4Z,7Z,11E,13Z,15E,19Z)-2OH(10S,17)/18:4(6Z,9Z,12Z,15Z)); PA(22:6(4Z,7Z,11E,13Z,15E,19Z)-2OH(10S,17)/19:0); PA(22:6(4Z,7Z,11E,13Z,15E,19Z)-2OH(10S,17)/19:2(10Z,13Z)); PA(22:6(4Z,7Z,11E,13Z,15E,19Z)-2OH(10S,17)/20:0); PA(22:6(4Z,7Z,11E,13Z,15E,19Z)-2OH(10S,17)/20:1(11Z)); PA(22:6(4Z,7Z,11E,13Z,15E,19Z)-2OH(10S,17)/20:2(11Z,14Z)); PA(22:6(4Z,7Z,11E,13Z,15E,19Z)-2OH(10S,17)/20:3(5Z,8Z,11Z)); PA(22:6(4Z,7Z,11E,13Z,15E,19Z)-2OH(10S,17)/20:3(8Z,11Z,14Z)); PA(22:6(4Z,7Z,11E,13Z,15E,19Z)-2OH(10S,17)/20:4(5Z,8Z,11Z,14Z)); PA(22:6(4Z,7Z,11E,13Z,15E,19Z)-2OH(10S,17)/20:4(8Z,11Z,14Z,17Z)); PA(22:6(4Z,7Z,11E,13Z,15E,19Z)-2OH(10S,17)/20:5(5Z,8Z,11Z,14Z,17Z)); PA(22:6(4Z,7Z,11E,13Z,15E,19Z)-2OH(10S,17)/21:0); PA(22:6(4Z,7Z,11E,13Z,15E,19Z)-2OH(10S,17)/22:0); PA(22:6(4Z,7Z,11E,13Z,15E,19Z)-2OH(10S,17)/22:1(13Z)); PA(22:6(4Z,7Z,11E,13Z,15E,19Z)-2OH(10S,17)/22:2(13Z,16Z)); PA(22:6(4Z,7Z,11E,13Z,15E,19Z)-2OH(10S,17)/22:4(7Z,10Z,13Z,16Z)); PA(22:6(4Z,7Z,11E,13Z,15E,19Z)-2OH(10S,17)/22:5(4Z,7Z,10Z,13Z,16Z)); PA(22:6(4Z,7Z,11E,13Z,15E,19Z)-2OH(10S,17)/22:5(7Z,10Z,13Z,16Z,19Z)); PA(22:6(4Z,7Z,11E,13Z,15E,19Z)-2OH(10S,17)/22:6(4Z,7Z,10Z,13Z,16Z,19Z)); PA(22:6(4Z,7Z,11E,13Z,15E,19Z)-2OH(10S,17)/24:0); PA(22:6(4Z,7Z,11E,13Z,15E,19Z)-2OH(10S,17)/24:1(15Z)); PA(22:6(4Z,7Z,11E,13Z,15E,19Z)-2OH(10S,17)/2:0); PA(22:6(4Z,7Z,11E,13Z,15E,19Z)-2OH(10S,17)/8:0); PA(22:6(4Z,7Z,11E,13Z,15E,19Z)-2OH(10S,17)/a-13:0); PA(22:6(4Z,7Z,11E,13Z,15E,19Z)-2OH(10S,17)/a-15:0); PA(22:6(4Z,7Z,11E,13Z,15E,19Z)-2OH(10S,17)/a-17:0); PA(22:6(4Z,7Z,11E,13Z,15E,19Z)-2OH(10S,17)/a-21:0); PA(22:6(4Z,7Z,11E,13Z,15E,19Z)-2OH(10S,17)/a-25:0); PA(22:6(4Z,7Z,11E,13Z,15E,19Z)-2OH(10S,17)/i-12:0); PA(22:6(4Z,7Z,11E,13Z,15E,19Z)-2OH(10S,17)/i-13:0); PA(22:6(4Z,7Z,11E,13Z,15E,19Z)-2OH(10S,17)/i-14:0); PA(22:6(4Z,7Z,11E,13Z,15E,19Z)-2OH(10S,17)/i-15:0); PA(22:6(4Z,7Z,11E,13Z,15E,19Z)-2OH(10S,17)/i-16:0); PA(22:6(4Z,7Z,11E,13Z,15E,19Z)-2OH(10S,17)/i-17:0); PA(22:6(4Z,7Z,11E,13Z,15E,19Z)-2OH(10S,17)/i-18:0); PA(22:6(4Z,7Z,11E,13Z,15E,19Z)-2OH(10S,17)/i-19:0); PA(22:6(4Z,7Z,11E,13Z,15E,19Z)-2OH(10S,17)/i-20:0); PA(22:6(4Z,7Z,11E,13Z,15E,19Z)-2OH(10S,17)/i-21:0); PA(22:6(4Z,7Z,11E,13Z,15E,19Z)-2OH(10S,17)/i-22:0); PA(22:6(4Z,7Z,11E,13Z,15E,19Z)-2OH(10S,17)/i-24:0); PA(22:6(4Z,7Z,11E,13Z,15E,19Z)-2OH(10S,17)/P-16:0); PA(22:6(4Z,8Z,10Z,13Z,16Z,19Z)-OH(7)/10:0); PA(22:6(4Z,8Z,10Z,13Z,16Z,19Z)-OH(7)/12:0); PA(22:6(4Z,8Z,10Z,13Z,16Z,19Z)-OH(7)/13:0); PA(22:6(4Z,8Z,10Z,13Z,16Z,19Z)-OH(7)/14:0); PA(22:6(4Z,8Z,10Z,13Z,16Z,19Z)-OH(7)/14:1(9Z)); PA(22:6(4Z,8Z,10Z,13Z,16Z,19Z)-OH(7)/15:0); PA(22:6(4Z,8Z,10Z,13Z,16Z,19Z)-OH(7)/16:0); PA(22:6(4Z,8Z,10Z,13Z,16Z,19Z)-OH(7)/16:1(9Z)); PA(22:6(4Z,8Z,10Z,13Z,16Z,19Z)-OH(7)/17:0); PA(22:6(4Z,8Z,10Z,13Z,16Z,19Z)-OH(7)/18:0); PA(22:6(4Z,8Z,10Z,13Z,16Z,19Z)-OH(7)/18:1(11Z)); PA(22:6(4Z,8Z,10Z,13Z,16Z,19Z)-OH(7)/18:1(9Z)); PA(22:6(4Z,8Z,10Z,13Z,16Z,19Z)-OH(7)/18:2(9Z,11Z)); PA(22:6(4Z,8Z,10Z,13Z,16Z,19Z)-OH(7)/18:2(9Z,12Z)); PA(22:6(4Z,8Z,10Z,13Z,16Z,19Z)-OH(7)/18:3(6Z,9Z,12Z)); PA(22:6(4Z,8Z,10Z,13Z,16Z,19Z)-OH(7)/18:3(9Z,12Z,15Z)); PA(22:6(4Z,8Z,10Z,13Z,16Z,19Z)-OH(7)/18:4(6Z,9Z,12Z,15Z)); PA(22:6(4Z,8Z,10Z,13Z,16Z,19Z)-OH(7)/19:0); PA(22:6(4Z,8Z,10Z,13Z,16Z,19Z)-OH(7)/19:2(10Z,13Z)); PA(22:6(4Z,8Z,10Z,13Z,16Z,19Z)-OH(7)/20:0); PA(22:6(4Z,8Z,10Z,13Z,16Z,19Z)-OH(7)/20:1(11Z)); PA(22:6(4Z,8Z,10Z,13Z,16Z,19Z)-OH(7)/20:2(11Z,14Z)); PA(22:6(4Z,8Z,10Z,13Z,16Z,19Z)-OH(7)/20:3(5Z,8Z,11Z)); PA(22:6(4Z,8Z,10Z,13Z,16Z,19Z)-OH(7)/20:3(8Z,11Z,14Z)); PA(22:6(4Z,8Z,10Z,13Z,16Z,19Z)-OH(7)/20:4(5Z,8Z,11Z,14Z)); PA(22:6(4Z,8Z,10Z,13Z,16Z,19Z)-OH(7)/20:4(8Z,11Z,14Z,17Z)); PA(22:6(4Z,8Z,10Z,13Z,16Z,19Z)-OH(7)/20:5(5Z,8Z,11Z,14Z,17Z)); PA(22:6(4Z,8Z,10Z,13Z,16Z,19Z)-OH(7)/21:0); PA(22:6(4Z,8Z,10Z,13Z,16Z,19Z)-OH(7)/22:0); PA(22:6(4Z,8Z,10Z,13Z,16Z,19Z)-OH(7)/22:1(13Z)); PA(22:6(4Z,8Z,10Z,13Z,16Z,19Z)-OH(7)/22:2(13Z,16Z)); PA(22:6(4Z,8Z,10Z,13Z,16Z,19Z)-OH(7)/22:4(7Z,10Z,13Z,16Z)); PA(22:6(4Z,8Z,10Z,13Z,16Z,19Z)-OH(7)/22:5(4Z,7Z,10Z,13Z,16Z)); PA(22:6(4Z,8Z,10Z,13Z,16Z,19Z)-OH(7)/22:5(7Z,10Z,13Z,16Z,19Z)); PA(22:6(4Z,8Z,10Z,13Z,16Z,19Z)-OH(7)/22:6(4Z,7Z,10Z,13Z,16Z,19Z)); PA(22:6(4Z,8Z,10Z,13Z,16Z,19Z)-OH(7)/24:0); PA(22:6(4Z,8Z,10Z,13Z,16Z,19Z)-OH(7)/24:1(15Z)); PA(22:6(4Z,8Z,10Z,13Z,16Z,19Z)-OH(7)/2:0); PA(22:6(4Z,8Z,10Z,13Z,16Z,19Z)-OH(7)/8:0); PA(22:6(4Z,8Z,10Z,13Z,16Z,19Z)-OH(7)/a-13:0); PA(22:6(4Z,8Z,10Z,13Z,16Z,19Z)-OH(7)/a-15:0); PA(22:6(4Z,8Z,10Z,13Z,16Z,19Z)-OH(7)/a-17:0); PA(22:6(4Z,8Z,10Z,13Z,16Z,19Z)-OH(7)/a-21:0); PA(22:6(4Z,8Z,10Z,13Z,16Z,19Z)-OH(7)/a-25:0); PA(22:6(4Z,8Z,10Z,13Z,16Z,19Z)-OH(7)/i-12:0); PA(22:6(4Z,8Z,10Z,13Z,16Z,19Z)-OH(7)/i-13:0); PA(22:6(4Z,8Z,10Z,13Z,16Z,19Z)-OH(7)/i-14:0); PA(22:6(4Z,8Z,10Z,13Z,16Z,19Z)-OH(7)/i-15:0); PA(22:6(4Z,8Z,10Z,13Z,16Z,19Z)-OH(7)/i-16:0); PA(22:6(4Z,8Z,10Z,13Z,16Z,19Z)-OH(7)/i-17:0); PA(22:6(4Z,8Z,10Z,13Z,16Z,19Z)-OH(7)/i-18:0); PA(22:6(4Z,8Z,10Z,13Z,16Z,19Z)-OH(7)/i-19:0); PA(22:6(4Z,8Z,10Z,13Z,16Z,19Z)-OH(7)/i-20:0); PA(22:6(4Z,8Z,10Z,13Z,16Z,19Z)-OH(7)/i-21:0); PA(22:6(4Z,8Z,10Z,13Z,16Z,19Z)-OH(7)/i-22:0); PA(22:6(4Z,8Z,10Z,13Z,16Z,19Z)-OH(7)/i-24:0); PA(22:6(4Z,8Z,10Z,13Z,16Z,19Z)-OH(7)/P-16:0); PA(22:6(5Z,7Z,10Z,13Z,16Z,19Z)-OH(4)/10:0); PA(22:6(5Z,7Z,10Z,13Z,16Z,19Z)-OH(4)/12:0); PA(22:6(5Z,7Z,10Z,13Z,16Z,19Z)-OH(4)/13:0); PA(22:6(5Z,7Z,10Z,13Z,16Z,19Z)-OH(4)/14:0); PA(22:6(5Z,7Z,10Z,13Z,16Z,19Z)-OH(4)/14:1(9Z)); PA(22:6(5Z,7Z,10Z,13Z,16Z,19Z)-OH(4)/15:0); PA(22:6(5Z,7Z,10Z,13Z,16Z,19Z)-OH(4)/16:0); PA(22:6(5Z,7Z,10Z,13Z,16Z,19Z)-OH(4)/16:1(9Z)); PA(22:6(5Z,7Z,10Z,13Z,16Z,19Z)-OH(4)/17:0); PA(22:6(5Z,7Z,10Z,13Z,16Z,19Z)-OH(4)/18:0); PA(22:6(5Z,7Z,10Z,13Z,16Z,19Z)-OH(4)/18:1(11Z)); PA(22:6(5Z,7Z,10Z,13Z,16Z,19Z)-OH(4)/18:1(9Z)); PA(22:6(5Z,7Z,10Z,13Z,16Z,19Z)-OH(4)/18:2(9Z,11Z)); PA(22:6(5Z,7Z,10Z,13Z,16Z,19Z)-OH(4)/18:2(9Z,12Z)); PA(22:6(5Z,7Z,10Z,13Z,16Z,19Z)-OH(4)/18:3(6Z,9Z,12Z)); PA(22:6(5Z,7Z,10Z,13Z,16Z,19Z)-OH(4)/18:3(9Z,12Z,15Z)); PA(22:6(5Z,7Z,10Z,13Z,16Z,19Z)-OH(4)/18:4(6Z,9Z,12Z,15Z)); PA(22:6(5Z,7Z,10Z,13Z,16Z,19Z)-OH(4)/19:0); PA(22:6(5Z,7Z,10Z,13Z,16Z,19Z)-OH(4)/19:2(10Z,13Z)); PA(22:6(5Z,7Z,10Z,13Z,16Z,19Z)-OH(4)/20:0); PA(22:6(5Z,7Z,10Z,13Z,16Z,19Z)-OH(4)/20:1(11Z)); PA(22:6(5Z,7Z,10Z,13Z,16Z,19Z)-OH(4)/20:2(11Z,14Z)); PA(22:6(5Z,7Z,10Z,13Z,16Z,19Z)-OH(4)/20:3(5Z,8Z,11Z)); PA(22:6(5Z,7Z,10Z,13Z,16Z,19Z)-OH(4)/20:3(8Z,11Z,14Z)); PA(22:6(5Z,7Z,10Z,13Z,16Z,19Z)-OH(4)/20:4(5Z,8Z,11Z,14Z)); PA(22:6(5Z,7Z,10Z,13Z,16Z,19Z)-OH(4)/20:4(8Z,11Z,14Z,17Z)); PA(22:6(5Z,7Z,10Z,13Z,16Z,19Z)-OH(4)/20:5(5Z,8Z,11Z,14Z,17Z)); PA(22:6(5Z,7Z,10Z,13Z,16Z,19Z)-OH(4)/21:0); PA(22:6(5Z,7Z,10Z,13Z,16Z,19Z)-OH(4)/22:0); PA(22:6(5Z,7Z,10Z,13Z,16Z,19Z)-OH(4)/22:1(13Z)); PA(22:6(5Z,7Z,10Z,13Z,16Z,19Z)-OH(4)/22:2(13Z,16Z)); PA(22:6(5Z,7Z,10Z,13Z,16Z,19Z)-OH(4)/22:4(7Z,10Z,13Z,16Z)); PA(22:6(5Z,7Z,10Z,13Z,16Z,19Z)-OH(4)/22:5(4Z,7Z,10Z,13Z,16Z)); PA(22:6(5Z,7Z,10Z,13Z,16Z,19Z)-OH(4)/22:5(7Z,10Z,13Z,16Z,19Z)); PA(22:6(5Z,7Z,10Z,13Z,16Z,19Z)-OH(4)/22:6(4Z,7Z,10Z,13Z,16Z,19Z)); PA(22:6(5Z,7Z,10Z,13Z,16Z,19Z)-OH(4)/24:0); PA(22:6(5Z,7Z,10Z,13Z,16Z,19Z)-OH(4)/24:1(15Z)); PA(22:6(5Z,7Z,10Z,13Z,16Z,19Z)-OH(4)/8:0); PA(22:6(5Z,7Z,10Z,13Z,16Z,19Z)-OH(4)/a-13:0); PA(22:6(5Z,7Z,10Z,13Z,16Z,19Z)-OH(4)/a-15:0); PA(22:6(5Z,7Z,10Z,13Z,16Z,19Z)-OH(4)/a-17:0); PA(22:6(5Z,7Z,10Z,13Z,16Z,19Z)-OH(4)/a-21:0); PA(22:6(5Z,7Z,10Z,13Z,16Z,19Z)-OH(4)/a-25:0); PA(22:6(5Z,7Z,10Z,13Z,16Z,19Z)-OH(4)/i-12:0); PA(22:6(5Z,7Z,10Z,13Z,16Z,19Z)-OH(4)/i-13:0); PA(22:6(5Z,7Z,10Z,13Z,16Z,19Z)-OH(4)/i-14:0); PA(22:6(5Z,7Z,10Z,13Z,16Z,19Z)-OH(4)/i-15:0); PA(22:6(5Z,7Z,10Z,13Z,16Z,19Z)-OH(4)/i-16:0); PA(22:6(5Z,7Z,10Z,13Z,16Z,19Z)-OH(4)/i-17:0); PA(22:6(5Z,7Z,10Z,13Z,16Z,19Z)-OH(4)/i-18:0); PA(22:6(5Z,7Z,10Z,13Z,16Z,19Z)-OH(4)/i-19:0); PA(22:6(5Z,7Z,10Z,13Z,16Z,19Z)-OH(4)/i-20:0); PA(22:6(5Z,7Z,10Z,13Z,16Z,19Z)-OH(4)/i-21:0); PA(22:6(5Z,7Z,10Z,13Z,16Z,19Z)-OH(4)/i-22:0); PA(22:6(5Z,7Z,10Z,13Z,16Z,19Z)-OH(4)/i-24:0); PA(22:6(5Z,7Z,10Z,13Z,16Z,19Z)-OH(4)/P-16:0); PA(22:6(5Z,8E,10Z,13Z,15E,19Z)-2OH(7S, 17S)/10:0); PA(22:6(5Z,8E,10Z,13Z,15E,19Z)-2OH(7S, 17S)/12:0); PA(22:6(5Z,8E,10Z,13Z,15E,19Z)-2OH(7S, 17S)/13:0); PA(22:6(5Z,8E,10Z,13Z,15E,19Z)-2OH(7S, 17S)/14:0); PA(22:6(5Z,8E,10Z,13Z,15E,19Z)-2OH(7S, 17S)/14:1(9Z)); PA(22:6(5Z,8E,10Z,13Z,15E,19Z)-2OH(7S, 17S)/15:0); PA(22:6(5Z,8E,10Z,13Z,15E,19Z)-2OH(7S, 17S)/16:0); PA(22:6(5Z,8E,10Z,13Z,15E,19Z)-2OH(7S, 17S)/16:1(9Z)); PA(22:6(5Z,8E,10Z,13Z,15E,19Z)-2OH(7S, 17S)/17:0); PA(22:6(5Z,8E,10Z,13Z,15E,19Z)-2OH(7S, 17S)/18:0); PA(22:6(5Z,8E,10Z,13Z,15E,19Z)-2OH(7S, 17S)/18:1(11Z)); PA(22:6(5Z,8E,10Z,13Z,15E,19Z)-2OH(7S, 17S)/18:1(9Z)); PA(22:6(5Z,8E,10Z,13Z,15E,19Z)-2OH(7S, 17S)/18:2(9Z,11Z)); PA(22:6(5Z,8E,10Z,13Z,15E,19Z)-2OH(7S, 17S)/18:2(9Z,12Z)); PA(22:6(5Z,8E,10Z,13Z,15E,19Z)-2OH(7S, 17S)/18:3(6Z,9Z,12Z)); PA(22:6(5Z,8E,10Z,13Z,15E,19Z)-2OH(7S, 17S)/18:3(9Z,12Z,15Z)); PA(22:6(5Z,8E,10Z,13Z,15E,19Z)-2OH(7S, 17S)/18:4(6Z,9Z,12Z,15Z)); PA(22:6(5Z,8E,10Z,13Z,15E,19Z)-2OH(7S, 17S)/19:0); PA(22:6(5Z,8E,10Z,13Z,15E,19Z)-2OH(7S, 17S)/19:2(10Z,13Z)); PA(22:6(5Z,8E,10Z,13Z,15E,19Z)-2OH(7S, 17S)/20:0); PA(22:6(5Z,8E,10Z,13Z,15E,19Z)-2OH(7S, 17S)/20:1(11Z)); PA(22:6(5Z,8E,10Z,13Z,15E,19Z)-2OH(7S, 17S)/20:2(11Z,14Z)); PA(22:6(5Z,8E,10Z,13Z,15E,19Z)-2OH(7S, 17S)/20:3(5Z,8Z,11Z)); PA(22:6(5Z,8E,10Z,13Z,15E,19Z)-2OH(7S, 17S)/20:3(8Z,11Z,14Z)); PA(22:6(5Z,8E,10Z,13Z,15E,19Z)-2OH(7S, 17S)/20:4(5Z,8Z,11Z,14Z)); PA(22:6(5Z,8E,10Z,13Z,15E,19Z)-2OH(7S, 17S)/20:4(8Z,11Z,14Z,17Z)); PA(22:6(5Z,8E,10Z,13Z,15E,19Z)-2OH(7S, 17S)/20:5(5Z,8Z,11Z,14Z,17Z)); PA(22:6(5Z,8E,10Z,13Z,15E,19Z)-2OH(7S, 17S)/21:0); PA(22:6(5Z,8E,10Z,13Z,15E,19Z)-2OH(7S, 17S)/22:0); PA(22:6(5Z,8E,10Z,13Z,15E,19Z)-2OH(7S, 17S)/22:1(13Z)); PA(22:6(5Z,8E,10Z,13Z,15E,19Z)-2OH(7S, 17S)/22:2(13Z,16Z)); PA(22:6(5Z,8E,10Z,13Z,15E,19Z)-2OH(7S, 17S)/22:4(7Z,10Z,13Z,16Z)); PA(22:6(5Z,8E,10Z,13Z,15E,19Z)-2OH(7S, 17S)/22:5(4Z,7Z,10Z,13Z,16Z)); PA(22:6(5Z,8E,10Z,13Z,15E,19Z)-2OH(7S, 17S)/22:5(7Z,10Z,13Z,16Z,19Z)); PA(22:6(5Z,8E,10Z,13Z,15E,19Z)-2OH(7S, 17S)/22:6(4Z,7Z,10Z,13Z,16Z,19Z)); PA(22:6(5Z,8E,10Z,13Z,15E,19Z)-2OH(7S, 17S)/24:0); PA(22:6(5Z,8E,10Z,13Z,15E,19Z)-2OH(7S, 17S)/24:1(15Z)); PA(22:6(5Z,8E,10Z,13Z,15E,19Z)-2OH(7S, 17S)/2:0); PA(22:6(5Z,8E,10Z,13Z,15E,19Z)-2OH(7S, 17S)/8:0); PA(22:6(5Z,8E,10Z,13Z,15E,19Z)-2OH(7S, 17S)/a-13:0); PA(22:6(5Z,8E,10Z,13Z,15E,19Z)-2OH(7S, 17S)/a-15:0); PA(22:6(5Z,8E,10Z,13Z,15E,19Z)-2OH(7S, 17S)/a-17:0); PA(22:6(5Z,8E,10Z,13Z,15E,19Z)-2OH(7S, 17S)/a-21:0); PA(22:6(5Z,8E,10Z,13Z,15E,19Z)-2OH(7S, 17S)/a-25:0); PA(22:6(5Z,8E,10Z,13Z,15E,19Z)-2OH(7S, 17S)/i-12:0); PA(22:6(5Z,8E,10Z,13Z,15E,19Z)-2OH(7S, 17S)/i-13:0); PA(22:6(5Z,8E,10Z,13Z,15E,19Z)-2OH(7S, 17S)/i-14:0); PA(22:6(5Z,8E,10Z,13Z,15E,19Z)-2OH(7S, 17S)/i-15:0); PA(22:6(5Z,8E,10Z,13Z,15E,19Z)-2OH(7S, 17S)/i-16:0); PA(22:6(5Z,8E,10Z,13Z,15E,19Z)-2OH(7S, 17S)/i-17:0); PA(22:6(5Z,8E,10Z,13Z,15E,19Z)-2OH(7S, 17S)/i-18:0); PA(22:6(5Z,8E,10Z,13Z,15E,19Z)-2OH(7S, 17S)/i-19:0); PA(22:6(5Z,8E,10Z,13Z,15E,19Z)-2OH(7S, 17S)/i-20:0); PA(22:6(5Z,8E,10Z,13Z,15E,19Z)-2OH(7S, 17S)/i-21:0); PA(22:6(5Z,8E,10Z,13Z,15E,19Z)-2OH(7S, 17S)/i-22:0); PA(22:6(5Z,8E,10Z,13Z,15E,19Z)-2OH(7S, 17S)/i-24:0); PA(22:6(5Z,8E,10Z,13Z,15E,19Z)-2OH(7S, 17S)/P-16:0); PA(24:0/14:0); PA(24:0/14:1(9Z)); PA(24:0/15:0); PA(24:0/16:0); PA(24:0/16:1(9Z)); PA(24:0/18:0); PA(24:0/18:1(11Z)); PA(24:0/18:1(12Z)-2OH(9,10)); PA(24:0/18:1(12Z)-O(9S,10R)); PA(24:0/18:1(9Z)); PA(24:0/18:1(9Z)-O(12,13)); PA(24:0/18:2(10E,12Z)+=O(9)); PA(24:0/18:2(9Z,11E)+=O(13)); PA(24:0/18:2(9Z,12Z)); PA(24:0/18:3(10,12,15)-OH(9)); PA(24:0/18:3(6Z,9Z,12Z)); PA(24:0/18:3(9,11,15)-OH(13)); PA(24:0/18:3(9Z,12Z,15Z)); PA(24:0/18:4(6Z,9Z,12Z,15Z)); PA(24:0/20:0); PA(24:0/20:1(11Z)); PA(24:0/20:2(11Z,14Z)); PA(24:0/20:3(5Z,11Z,14Z)-O(8,9)); PA(24:0/20:3(5Z,8Z,11Z)); PA(24:0/20:3(5Z,8Z,11Z)-O(14R,15S)); PA(24:0/20:3(5Z,8Z,14Z)-O(11S,12R)); PA(24:0/20:3(6,8,11)-OH(5)); PA(24:0/20:3(8Z,11Z,14Z)); PA(24:0/20:3(8Z,11Z,14Z)-2OH(5,6)); PA(24:0/20:3(8Z,11Z,14Z)-O(5,6)); PA(24:0/20:4(5E,8Z,12Z,14Z)-OH(11R)); PA(24:0/20:4(5Z,7E,11Z,14Z)-OH(9)); PA(24:0/20:4(5Z,8Z,10E,14Z)-OH(12S)); PA(24:0/20:4(5Z,8Z,11Z,13E)+=O(15)); PA(24:0/20:4(5Z,8Z,11Z,13E)-OH(15S)); PA(24:0/20:4(5Z,8Z,11Z,14Z)); PA(24:0/20:4(5Z,8Z,11Z,14Z)-OH(16R)); PA(24:0/20:4(5Z,8Z,11Z,14Z)-OH(17)); PA(24:0/20:4(5Z,8Z,11Z,14Z)-OH(18R)); PA(24:0/20:4(5Z,8Z,11Z,14Z)-OH(19S)); PA(24:0/20:4(5Z,8Z,11Z,14Z)-OH(20)); PA(24:0/20:4(6E,8Z,11Z,13E)-2OH(5S,15S)); PA(24:0/20:4(6E,8Z,11Z,14Z)+=O(5)); PA(24:0/20:4(6E,8Z,11Z,14Z)-OH(5S)); PA(24:0/20:4(6Z,8E,10E,14Z)-2OH(5S,12R)); PA(24:0/20:4(7E,9E,11Z,13E)-3OH(5S,6R,15S)); PA(24:0/20:4(8Z,11Z,14Z,17Z)); PA(24:0/20:4(8Z,11Z,14Z,17Z)-2OH(5S,6R)); PA(24:0/20:5(5Z,8Z,10E,14Z,17Z)-OH(12)); PA(24:0/20:5(5Z,8Z,11Z,14Z,16E)-OH(18)); PA(24:0/20:5(5Z,8Z,11Z,14Z,16E)-OH(18R)); PA(24:0/20:5(5Z,8Z,11Z,14Z,17Z)); PA(24:0/20:5(6E,8Z,11Z,14Z,17Z)-OH(5)); PA(24:0/20:5(7Z,9Z,11E,13E,17Z)-3OH(5,6,15)); PA(24:0/22:0); PA(24:0/22:1(13Z)); PA(24:0/22:2(13Z,16Z)); PA(24:0/22:4(7Z,10Z,13Z,16Z)); PA(24:0/22:5(4Z,7Z,10Z,13Z,16Z)); PA(24:0/22:5(4Z,7Z,10Z,13Z,19Z)-O(16,17)); PA(24:0/22:5(7Z,10Z,13Z,16Z,19Z)); PA(24:0/22:6(4Z,7Z,10Z,12E,16Z,19Z)-OH(14)); PA(24:0/22:6(4Z,7Z,10Z,13E,15E,19Z)-OH(17)); PA(24:0/22:6(4Z,7Z,10Z,13Z,16Z,19Z)); PA(24:0/22:6(4Z,7Z,11E,13Z,15E,19Z)-2OH(10S,17)); PA(24:0/22:6(4Z,8Z,10Z,13Z,16Z,19Z)-OH(7)); PA(24:0/22:6(5Z,7Z,10Z,13Z,16Z,19Z)-OH(4)); PA(24:0/22:6(5Z,8E,10Z,13Z,15E,19Z)-2OH(7S, 17S)); PA(24:0/24:0); PA(24:0/24:1(15Z)); PA(24:0/5-iso PGF2VI); PA(24:0/6 keto-PGF1alpha); PA(24:0/LTE4); PA(24:0/PGD1); PA(24:0/PGD2); PA(24:0/PGE1); PA(24:0/PGE2); PA(24:0/PGF1alpha); PA(24:0/PGF2alpha); PA(24:0/PGJ2); PA(24:0/TXB2); PA(24:1(15Z)/14:0); PA(24:1(15Z)/14:1(9Z)); PA(24:1(15Z)/15:0); PA(24:1(15Z)/16:0); PA(24:1(15Z)/16:1(9Z)); PA(24:1(15Z)/18:0); PA(24:1(15Z)/18:1(11Z)); PA(24:1(15Z)/18:1(12Z)-2OH(9,10)); PA(24:1(15Z)/18:1(12Z)-O(9S,10R)); PA(24:1(15Z)/18:1(9Z)); PA(24:1(15Z)/18:1(9Z)-O(12,13)); PA(24:1(15Z)/18:2(10E,12Z)+=O(9)); PA(24:1(15Z)/18:2(9Z,11E)+=O(13)); PA(24:1(15Z)/18:2(9Z,12Z)); PA(24:1(15Z)/18:3(10,12,15)-OH(9)); PA(24:1(15Z)/18:3(6Z,9Z,12Z)); PA(24:1(15Z)/18:3(9,11,15)-OH(13)); PA(24:1(15Z)/18:3(9Z,12Z,15Z)); PA(24:1(15Z)/18:4(6Z,9Z,12Z,15Z)); PA(24:1(15Z)/20:0); PA(24:1(15Z)/20:1(11Z)); PA(24:1(15Z)/20:2(11Z,14Z)); PA(24:1(15Z)/20:3(5Z,11Z,14Z)-O(8,9)); PA(24:1(15Z)/20:3(5Z,8Z,11Z)); PA(24:1(15Z)/20:3(5Z,8Z,11Z)-O(14R,15S)); PA(24:1(15Z)/20:3(5Z,8Z,14Z)-O(11S,12R)); PA(24:1(15Z)/20:3(6,8,11)-OH(5)); PA(24:1(15Z)/20:3(8Z,11Z,14Z)); PA(24:1(15Z)/20:3(8Z,11Z,14Z)-2OH(5,6)); PA(24:1(15Z)/20:3(8Z,11Z,14Z)-O(5,6)); PA(24:1(15Z)/20:4(5E,8Z,12Z,14Z)-OH(11R)); PA(24:1(15Z)/20:4(5Z,7E,11Z,14Z)-OH(9)); PA(24:1(15Z)/20:4(5Z,8Z,10E,14Z)-OH(12S)); PA(24:1(15Z)/20:4(5Z,8Z,11Z,13E)+=O(15)); PA(24:1(15Z)/20:4(5Z,8Z,11Z,13E)-OH(15S)); PA(24:1(15Z)/20:4(5Z,8Z,11Z,14Z)); PA(24:1(15Z)/20:4(5Z,8Z,11Z,14Z)-OH(16R)); PA(24:1(15Z)/20:4(5Z,8Z,11Z,14Z)-OH(17)); PA(24:1(15Z)/20:4(5Z,8Z,11Z,14Z)-OH(18R)); PA(24:1(15Z)/20:4(5Z,8Z,11Z,14Z)-OH(19S)); PA(24:1(15Z)/20:4(5Z,8Z,11Z,14Z)-OH(20)); PA(24:1(15Z)/20:4(6E,8Z,11Z,13E)-2OH(5S,15S)); PA(24:1(15Z)/20:4(6E,8Z,11Z,14Z)+=O(5)); PA(24:1(15Z)/20:4(6E,8Z,11Z,14Z)-OH(5S)); PA(24:1(15Z)/20:4(6Z,8E,10E,14Z)-2OH(5S,12R)); PA(24:1(15Z)/20:4(7E,9E,11Z,13E)-3OH(5S,6R,15S)); PA(24:1(15Z)/20:4(8Z,11Z,14Z,17Z)); PA(24:1(15Z)/20:4(8Z,11Z,14Z,17Z)-2OH(5S,6R)); PA(24:1(15Z)/20:5(5Z,8Z,10E,14Z,17Z)-OH(12)); PA(24:1(15Z)/20:5(5Z,8Z,11Z,14Z,16E)-OH(18)); PA(24:1(15Z)/20:5(5Z,8Z,11Z,14Z,16E)-OH(18R)); PA(24:1(15Z)/20:5(5Z,8Z,11Z,14Z,17Z)); PA(24:1(15Z)/20:5(6E,8Z,11Z,14Z,17Z)-OH(5)); PA(24:1(15Z)/20:5(7Z,9Z,11E,13E,17Z)-3OH(5,6,15)); PA(24:1(15Z)/22:0); PA(24:1(15Z)/22:1(13Z)); PA(24:1(15Z)/22:2(13Z,16Z)); PA(24:1(15Z)/22:4(7Z,10Z,13Z,16Z)); PA(24:1(15Z)/22:5(4Z,7Z,10Z,13Z,16Z)); PA(24:1(15Z)/22:5(4Z,7Z,10Z,13Z,19Z)-O(16,17)); PA(24:1(15Z)/22:5(7Z,10Z,13Z,16Z,19Z)); PA(24:1(15Z)/22:6(4Z,7Z,10Z,12E,16Z,19Z)-OH(14)); PA(24:1(15Z)/22:6(4Z,7Z,10Z,13E,15E,19Z)-OH(17)); PA(24:1(15Z)/22:6(4Z,7Z,10Z,13Z,16Z,19Z)); PA(24:1(15Z)/22:6(4Z,7Z,11E,13Z,15E,19Z)-2OH(10S,17)); PA(24:1(15Z)/22:6(4Z,8Z,10Z,13Z,16Z,19Z)-OH(7)); PA(24:1(15Z)/22:6(5Z,7Z,10Z,13Z,16Z,19Z)-OH(4)); PA(24:1(15Z)/22:6(5Z,8E,10Z,13Z,15E,19Z)-2OH(7S, 17S)); PA(24:1(15Z)/24:0); PA(24:1(15Z)/24:1(15Z)); PA(24:1(15Z)/5-iso PGF2VI); PA(24:1(15Z)/6 keto-PGF1alpha); PA(24:1(15Z)/LTE4); PA(24:1(15Z)/PGD1); PA(24:1(15Z)/PGD2); PA(24:1(15Z)/PGE1); PA(24:1(15Z)/PGE2); PA(24:1(15Z)/PGF1alpha); PA(24:1(15Z)/PGF2alpha); PA(24:1(15Z)/PGJ2); PA(24:1(15Z)/TXB2); PA(2:0/18:1(12Z)-2OH(9,10)); PA(2:0/18:1(12Z)-O(9S,10R)); PA(2:0/18:1(9Z)-O(12,13)); PA(2:0/18:2(10E,12Z)+=O(9)); PA(2:0/18:2(9Z,11E)+=O(13)); PA(2:0/18:3(10,12,15)-OH(9)); PA(2:0/18:3(9,11,15)-OH(13)); PA(2:0/20:3(5Z,11Z,14Z)-O(8,9)); PA(2:0/20:3(5Z,8Z,11Z)-O(14R,15S)); PA(2:0/20:3(5Z,8Z,14Z)-O(11S,12R)); PA(2:0/20:3(6,8,11)-OH(5)); PA(2:0/20:3(8Z,11Z,14Z)-2OH(5,6)); PA(2:0/20:3(8Z,11Z,14Z)-O(5,6)); PA(2:0/20:4(5E,8Z,12Z,14Z)-OH(11R)); PA(2:0/20:4(5Z,7E,11Z,14Z)-OH(9)); PA(2:0/20:4(5Z,8Z,10E,14Z)-OH(12S)); PA(2:0/20:4(5Z,8Z,11Z,13E)+=O(15)); PA(2:0/20:4(5Z,8Z,11Z,13E)-OH(15S)); PA(2:0/20:4(5Z,8Z,11Z,14Z)-OH(16R)); PA(2:0/20:4(5Z,8Z,11Z,14Z)-OH(17)); PA(2:0/20:4(5Z,8Z,11Z,14Z)-OH(18R)); PA(2:0/20:4(5Z,8Z,11Z,14Z)-OH(19S)); PA(2:0/20:4(5Z,8Z,11Z,14Z)-OH(20)); PA(2:0/20:4(6E,8Z,11Z,13E)-2OH(5S,15S)); PA(2:0/20:4(6E,8Z,11Z,14Z)+=O(5)); PA(2:0/20:4(6E,8Z,11Z,14Z)-OH(5S)); PA(2:0/20:4(6Z,8E,10E,14Z)-2OH(5S,12R)); PA(2:0/20:4(7E,9E,11Z,13E)-3OH(5S,6R,15S)); PA(2:0/20:5(5Z,8Z,10E,14Z,17Z)-OH(12)); PA(2:0/20:5(5Z,8Z,11Z,14Z,16E)-OH(18)); PA(2:0/20:5(5Z,8Z,11Z,14Z,16E)-OH(18R)); PA(2:0/20:5(6E,8Z,11Z,14Z,17Z)-OH(5)); PA(2:0/20:5(7Z,9Z,11E,13E,17Z)-3OH(5,6,15)); PA(2:0/22:5(4Z,7Z,10Z,13Z,19Z)-O(16,17)); PA(2:0/22:6(4Z,7Z,10Z,12E,16Z,19Z)-OH(14)); PA(2:0/22:6(4Z,7Z,10Z,13E,15E,19Z)-OH(17)); PA(2:0/22:6(4Z,7Z,11E,13Z,15E,19Z)-2OH(10S,17)); PA(2:0/22:6(4Z,8Z,10Z,13Z,16Z,19Z)-OH(7)); PA(2:0/22:6(5Z,7Z,10Z,13Z,16Z,19Z)-OH(4)); PA(2:0/22:6(5Z,8E,10Z,13Z,15E,19Z)-2OH(7S, 17S)); PA(2:0/5-iso PGF2VI); PA(2:0/6 keto-PGF1alpha); PA(2:0/LTE4); PA(2:0/PGD1); PA(2:0/PGD2); PA(2:0/PGE1); PA(2:0/PGE2); PA(2:0/PGF1alpha); PA(2:0/PGF2alpha); PA(2:0/PGJ2); PA(2:0/TXB2); PA(5-iso PGF2VI/10:0); PA(5-iso PGF2VI/12:0); PA(5-iso PGF2VI/13:0); PA(5-iso PGF2VI/14:0); PA(5-iso PGF2VI/14:1(9Z)); PA(5-iso PGF2VI/15:0); PA(5-iso PGF2VI/16:0); PA(5-iso PGF2VI/17:0); PA(5-iso PGF2VI/18:0); PA(5-iso PGF2VI/18:1(11Z)); PA(5-iso PGF2VI/18:1(9Z)); PA(5-iso PGF2VI/18:2(9Z,11Z)); PA(5-iso PGF2VI/18:2(9Z,12Z)); PA(5-iso PGF2VI/18:3(6Z,9Z,12Z)); PA(5-iso PGF2VI/18:3(9Z,12Z,15Z)); PA(5-iso PGF2VI/18:4(6Z,9Z,12Z,15Z)); PA(5-iso PGF2VI/19:0); PA(5-iso PGF2VI/19:2(10Z,13Z)); PA(5-iso PGF2VI/20:0); PA(5-iso PGF2VI/20:1(11Z)); PA(5-iso PGF2VI/20:2(11Z,14Z)); PA(5-iso PGF2VI/20:3(5Z,8Z,11Z)); PA(5-iso PGF2VI/20:3(8Z,11Z,14Z)); PA(5-iso PGF2VI/20:4(5Z,8Z,11Z,14Z)); PA(5-iso PGF2VI/20:4(8Z,11Z,14Z,17Z)); PA(5-iso PGF2VI/20:5(5Z,8Z,11Z,14Z,17Z)); PA(5-iso PGF2VI/21:0); PA(5-iso PGF2VI/22:0); PA(5-iso PGF2VI/22:1(13Z)); PA(5-iso PGF2VI/22:2(13Z,16Z)); PA(5-iso PGF2VI/22:4(7Z,10Z,13Z,16Z)); PA(5-iso PGF2VI/22:5(4Z,7Z,10Z,13Z,16Z)); PA(5-iso PGF2VI/22:5(7Z,10Z,13Z,16Z,19Z)); PA(5-iso PGF2VI/22:6(4Z,7Z,10Z,13Z,16Z,19Z)); PA(5-iso PGF2VI/24:0); PA(5-iso PGF2VI/24:1(15Z)); PA(5-iso PGF2VI/2:0); PA(5-iso PGF2VI/8:0); PA(5-iso PGF2VI/a-13:0); PA(5-iso PGF2VI/a-15:0); PA(5-iso PGF2VI/a-17:0); PA(5-iso PGF2VI/a-21:0); PA(5-iso PGF2VI/a-25:0); PA(5-iso PGF2VI/i-12:0); PA(5-iso PGF2VI/i-13:0); PA(5-iso PGF2VI/i-14:0); PA(5-iso PGF2VI/i-15:0); PA(5-iso PGF2VI/i-16:0); PA(5-iso PGF2VI/i-17:0); PA(5-iso PGF2VI/i-18:0); PA(5-iso PGF2VI/i-19:0); PA(5-iso PGF2VI/i-20:0); PA(5-iso PGF2VI/i-21:0); PA(5-iso PGF2VI/i-22:0); PA(5-iso PGF2VI/i-24:0); PA(5-iso PGF2VI/P-16:0); PA(6 keto-PGF1alpha/10:0); PA(6 keto-PGF1alpha/12:0); PA(6 keto-PGF1alpha/13:0); PA(6 keto-PGF1alpha/14:0); PA(6 keto-PGF1alpha/14:1(9Z)); PA(6 keto-PGF1alpha/15:0); PA(6 keto-PGF1alpha/16:0); PA(6 keto-PGF1alpha/16:1(9Z)); PA(6 keto-PGF1alpha/17:0); PA(6 keto-PGF1alpha/18:0); PA(6 keto-PGF1alpha/18:1(11Z)); PA(6 keto-PGF1alpha/18:1(9Z)); PA(6 keto-PGF1alpha/18:2(9Z,11Z)); PA(6 keto-PGF1alpha/18:2(9Z,12Z)); PA(6 keto-PGF1alpha/18:3(6Z,9Z,12Z)); PA(6 keto-PGF1alpha/18:3(9Z,12Z,15Z)); PA(6 keto-PGF1alpha/18:4(6Z,9Z,12Z,15Z)); PA(6 keto-PGF1alpha/19:0); PA(6 keto-PGF1alpha/19:2(10Z,13Z)); PA(6 keto-PGF1alpha/20:0); PA(6 keto-PGF1alpha/20:1(11Z)); PA(6 keto-PGF1alpha/20:2(11Z,14Z)); PA(6 keto-PGF1alpha/20:3(5Z,8Z,11Z)); PA(6 keto-PGF1alpha/20:3(8Z,11Z,14Z)); PA(6 keto-PGF1alpha/20:4(5Z,8Z,11Z,14Z)); PA(6 keto-PGF1alpha/20:4(8Z,11Z,14Z,17Z)); PA(6 keto-PGF1alpha/20:5(5Z,8Z,11Z,14Z,17Z)); PA(6 keto-PGF1alpha/21:0); PA(6 keto-PGF1alpha/22:0)

Protein: 1-phosphatidylinositol 4,5-bisphosphate phosphodiesterase delta-3 (gene PLCD3, UniProt Q8N3E9, HMDBP04457, locus 17q21.31); also called PLC-delta-3, Phosphoinositide phospholipase C-delta-3, Phospholipase C-delta-3 (part 21 of 23)